pairedModel_1A01_Kbase.sbml_3B05_Kbase (ashi198/FBA_analysis): Reactions with no subsystem (part 7 of 9)
Organism: an organism or community that the file does not name
2232 reactions.

reaction | equation | compartment | EC | gene rule | PMID
L tyrosine 2 oxoglutarate aminotransferase | 2 Oxoglutarate + L Tyrosine <-> L Glutamate + p hydroxyphenylpyruvate | cytosol_0 | - | - | -
L Glutamate ammonia ligase ADP forming | ATP + L Glutamate + NH3 -> H plus + ADP + Phosphate + L Glutamine | cytosol_0 | - | - | -
L aspartate L glutamine amido ligase AMP forming | ATP + H2O + L Aspartate + L Glutamine -> PPi + 2 H plus + AMP + L Glutamate + L Asparagine | cytosol_0 | - | - | -
methionyl aminopeptidase | H2O + ala L glu L <-> L Glutamate + L Alanine | cytosol_0 | - | - | -
R07396 | L Glutamate + 4 methylthio 2 oxobutyrate <-> 2 Oxoglutarate + L Methionine | cytosol_0 | - | - | -
N Succinyl L 2 6 diaminoheptanedioate 2 oxoglutarate amino transferase | 2 Oxoglutarate + N Succinyl L 2 6 diaminopimelate <-> L Glutamate + N Succinyl L 2 amino 6 oxopimelate | cytosol_0 | - | - | -
L Aspartate 2 oxoglutarate aminotransferase | 2 Oxoglutarate + L Aspartate <-> L Glutamate + Oxaloacetate | cytosol_0 | - | - | -
chorismate L glutamine aminotransferase | L Glutamine + Chorismate <-> L Glutamate + ADC | cytosol_0 | - | - | -
L Valine 2 oxoglutarate aminotransferase | 2 Oxoglutarate + L Valine <-> L Glutamate + 3 Methyl 2 oxobutanoate | cytosol_0 | - | - | -
L Leucine 2 oxoglutarate aminotransferase | 2 Oxoglutarate + L Leucine <-> L Glutamate + 4MOP | cytosol_0 | - | - | -
L Glutamate NADP plus oxidoreductase transaminating | 2 L Glutamate + NADP <-> H plus + 2 Oxoglutarate + NADPH + L Glutamine | cytosol_0 | - | - | -
dTDP 4 amino 4 6 dideoxy D galactose 2 oxoglutarate aminotransferase | 2 Oxoglutarate + dTDP 4 amino 4 6 dideoxy D galactose <-> L Glutamate + dTDP 4 oxo 6 deoxy D glucose | cytosol_0 | - | - | -
glutamate racemase | L Glutamate <-> D Glutamate | cytosol_0 | - | - | -
UDP N acetylmuramoyl L alanine D glutamate ligaseADP forming | ATP + D Glutamate + UDP N acetylmuramoyl L alanine -> H plus + ADP + Phosphate + UDP N acetylmuramoyl L alanyl D glutamate | cytosol_0 | - | - | -
5 Methylcytosine aminohydrolase | H plus + H2O + 5 Methylcytosine -> NH3 + Thymine | cytosol_0 | - | - | -
Lysophospholipase L2 2 acylglycerophosphoglycerol n C18 1 | H2O + 2 Acyl sn glycero 3 phosphoglycerol octadec 11 enoyl <-> H plus + octadecenoate + Glycerophosphoglycerol | cytosol_0 | - | - | -
glycerol 3 phosphate acyltransferase C18 1 | 2 H plus + Glycerol 3 phosphate + Octadecenoyl ACP -> ACP + 1 octadec 11 enoyl sn glycerol 3 phosphate | cytosol_0 | - | - | -
3 oxo glutaryl acp methyl ester synthase | Malonyl acyl carrierprotein + Malonyl acp methyl ester <-> CO2 + ACP + 3 Ketoglutaryl ACP methyl ester | cytosol_0 | - | - | -
octanoyl GcvH transferase | Octanoyl ACP + Gcv H <-> H plus + ACP + Octanoylated Gcv H | cytosol_0 | - | - | -
2 5 Diamino 6 hydroxy 4 5 phosphoribosylamino pyrimidine 2 aminohydrolase | H plus + H2O + 2 5 Diamino 6 5 phosphoribosylamino 4 pyrimidineone -> NH3 + 5 Amino 6 5 phosphoribosylaminouracil | cytosol_0 | - | - | -
5 amino 6 5 phosphoribitylaminouracil NADP plus 1 oxidoreductase | NADP + 5 Amino 6 5 phosphoribitylaminouracil <-> H plus + NADPH + 5 Amino 6 5 phosphoribosylaminouracil | cytosol_0 | - | - | -
ATP 4 amino 2 methyl 5 phosphomethylpyrimidine phosphotransferase | H plus + ATP + 4 Amino 5 phosphomethyl 2 methylpyrimidine -> ADP + 4 Amino 2 methyl 5 diphosphomethylpyrimidine | cytosol_0 | - | - | -
2 methyl 4 amino 5 hydroxymethylpyrimidine diphosphate 4 methyl 5 2 phosphoethyl thiazole 2 methyl 4 aminopyridine 5 methenyltransferase | 4 Methyl 5 2 phosphoethyl thiazole + 4 Amino 2 methyl 5 diphosphomethylpyrimidine -> PPi + Thiamine phosphate | cytosol_0 | - | - | -
ATP thiamin phosphate phosphotransferase | H plus + ATP + Thiamine phosphate -> ADP + TPP | cytosol_0 | - | - | -
thiamin phosphate synthase | 2 H plus + 4 Amino 2 methyl 5 diphosphomethylpyrimidine + 2 2R 5Z 2 Carboxy 4 methylthiazol 52H ylideneethyl phosphate -> PPi + CO2 + Thiamine phosphate | cytosol_0 | - | - | -
thiamine phosphate diphosphorylase | 2 H plus + 4 Amino 2 methyl 5 diphosphomethylpyrimidine + 2 2 Carboxy 4 methylthiazol 5 ylethyl phosphate -> PPi + CO2 + Thiamine phosphate | cytosol_0 | - | - | -
Lysophospholipase L1 2 acylglycerophosphoglycerol n C16 0 periplasm | H2O + 1 Acyl sn glycero 3 phosphoglycerol hexadecanoyl <-> H plus + Glycerophosphoglycerol + Palmitate | cytosol_0 | - | - | -
CTP aminohydrolase | H plus + H2O + CTP -> NH3 + UTP | cytosol_0 | - | - | -
UTP alpha D glucose 1 phosphate uridylyltransferase | UTP + Glucose 1 phosphate -> PPi + UDP glucose | cytosol_0 | - | - | -
UDP glucose 4 epimerase | UDP glucose <-> UDP galactose | cytosol_0 | - | - | -
glucosyltransferase II LPS core synthesis | UDP glucose + galactosyl glucosyl inner core oligosaccharide lipid A -> UDP + glucosyl galactosyl glucosyl inner core oligosaccharide lipid A | cytosol_0 | - | - | -
glucosyltransferase III LPS core synthesis | UDP glucose + glucosyl galactosyl glucosyl inner core oligosaccharide lipid A -> UDP + glucosyl glucosyl galactosyl glucosyl inner core oligosaccharide lipid A | cytosol_0 | - | - | -
heptosyltransferase IV LPS core synthesis | ADP L glycero D manno heptose + glucosyl glucosyl galactosyl glucosyl inner core oligosaccharide lipid A -> ADP + core oligosaccharide lipid A | cytosol_0 | - | - | -
glucosyltransferase I LPS core synthesis | UDP glucose + inner core oligosaccharide lipid A -> 4 H plus + UDP + glucosyl inner core oligosaccharide lipid A | cytosol_0 | - | - | -
ATP cobinamide Cobeta adenosyltransferase | H plus + ATP + Cobinamide -> Triphosphate + Adenosyl cobinamide | cytosol_0 | - | - | -
R05221 | ATP + Adenosyl cobinamide -> H plus + ADP + Adenosyl cobinamide phosphate | cytosol_0 | - | - | -
Coproporphyrinogen oxygen oxidoreductasedecarboxylating | 2 H plus + O2 + CoproporphyrinogenIII -> 2 H2O + 2 CO2 + ProtoporphyrinogenIX | cytosol_0 | - | - | -
Lysophospholipase L2 2 acylglycerophosphoglycerol n C16 0 | H2O + 2 Acyl sn glycero 3 phosphoglycerol hexadecanoyl <-> H plus + Glycerophosphoglycerol + Palmitate | cytosol_0 | - | - | -
R02750 | H plus + ADP + deoxyribose 5 phosphate <-> ATP + Thyminose | cytosol_0 | - | - | -
R05223 | Adenosylcobinamide GDP + alpha Ribazole <-> H plus + GMP + Calomide | cytosol_0 | - | - | -
Lysophospholipase L1 2 acylglycerophosphoethanolamine n C16 0 periplasm | H2O + 1 Acyl sn glycero 3 phosphoethanolamine hexadecanoyl <-> H plus + Glycerophosphoethanolamine + Palmitate | cytosol_0 | - | - | -
10 methyl trans dodec 2 enoyl ACP NAD plus oxidoreductase A specific | H plus + NADH + 10 methyl trans dodec 2 enoyl ACP -> NAD + 10 methyl dodecanoyl ACP | cytosol_0 | - | - | -
glycine lipoylprotein oxidoreductase decarboxylating and acceptor aminomethylating | H plus + Glycine + Lipoylprotein -> CO2 + S Aminomethyldihydrolipoylprotein | cytosol_0 | - | - | -
S aminomethyldihydrolipoylprotein 6S tetrahydrofolate aminomethyltransferase ammonia forming | Tetrahydrofolate + S Aminomethyldihydrolipoylprotein -> NH3 + 5 10 Methylenetetrahydrofolate + Dihydrolipolprotein | cytosol_0 | - | - | -
5 10 Methylenetetrahydrofolate glycine hydroxymethyltransferase | Glycine + H2O + 5 10 Methylenetetrahydrofolate <-> L Serine + Tetrahydrofolate | cytosol_0 | - | - | -
acetyl CoA L serine O acetyltransferase | Acetyl CoA + L Serine -> CoA + O Acetyl L serine | cytosol_0 | - | - | -
O3 acetyl L serine thiosulfate 2 amino 2 carboxyethyltransferase reducing L cysteine forming | O Acetyl L serine + H2S2O3 + trdrd -> H plus + L Cysteine + Acetate + Sulfite + trdox | cytosol_0 | - | - | -
Acetate CoA ligase AMP forming | ATP + CoA + Acetate -> PPi + H plus + Acetyl CoA + AMP | cytosol_0 | - | - | -
acetyl CoA phosphate acetyltransferase | Phosphate + Acetyl CoA -> CoA + Acetylphosphate | cytosol_0 | - | - | -
ATP acetate phosphotransferase | ADP + Acetylphosphate -> ATP + Acetate | cytosol_0 | - | - | -
N2 Acetyl L ornithine amidohydrolase | H2O + N Acetylornithine <-> Ornithine + Acetate | cytosol_0 | - | - | -
UDP 3 O 3R 3 hydroxymyristoyl N acetylglucosamine amidohydrolase | H2O + UDP 3 O beta hydroxymyristoyl N acetylglucosamine <-> Acetate + UDP 3 O beta hydroxymyristoyl D glucosamine | cytosol_0 | - | - | -
O3 Acetyl L serine acetate lyase adding hydrogen sulfide | O Acetyl L serine + H2S2O3 <-> H plus + Acetate + S sulfocysteine | cytosol_0 | - | - | -
N acetyl L citrulline amidohydrolase | H2O + N Acetyl L citrulline <-> Acetate + Citrulline | cytosol_0 | - | - | -
L Citrulline L aspartate ligase AMP forming | ATP + L Aspartate + Citrulline -> PPi + 2 H plus + AMP + L Argininosuccinate | cytosol_0 | - | - | -
isotetradecanoyl phosphatidylserine decarboxylase | 2 H plus + Diisotetradecanoylphosphatidylserine -> CO2 + Diisotetradecanoylphosphatidylethanolamine | cytosol_0 | - | - | -
R01652 | H plus + 2 isopropyl 3 oxosuccinate -> CO2 + 4MOP | cytosol_0 | - | - | -
1 5 Phosphoribosyl 5 amino 4 N succinocarboxamide imidazole AMP lyase | SAICAR <-> H plus + Fumarate + AICAR | cytosol_0 | - | - | -
1 octadecanoyl sn glycerol 3 phosphate O acyltransferase n C18 0 | 2 H plus + Octadecanoyl ACP + 1 octadecanoyl sn glycerol 3 phosphate -> ACP + 1 2 dioctadecanoyl sn glycerol 3 phosphate | cytosol_0 | - | - | -
Lysophospholipase L1 2 acylglycerophosphoglycerol n C12 0 periplasm | H2O + 1 Acyl sn glycero 3 phosphoglycerol dodecanoyl <-> H plus + ddca + Glycerophosphoglycerol | cytosol_0 | - | - | -
1 hexadec 7 enoyl sn glycerol 3 phosphate O acyltransferase n C16 1 | H plus + Hexadecenoyl ACP + 1 hexadec 9 enoyl sn glycerol 3 phosphate -> ACP + 1 2 dihexadec 9 enoyl sn glycerol 3 phosphate | cytosol_0 | - | - | -
CDP diacylglycerol synthetase n C16 1 | CTP + 1 2 dihexadec 9 enoyl sn glycerol 3 phosphate -> PPi + H plus + CDP 1 2 dihexadec 9 enoylglycerol | cytosol_0 | - | - | -
Lysophospholipase L2 2 acylglycerophosphotidate n C14 0 | H2O + 2 tetradecanoyl sn glycerol 3 phosphate <-> 2 H plus + Glycerol 3 phosphate + Myristic acid | cytosol_0 | - | - | -
3 Hydroxybutanoate NAD plus oxidoreductase | NAD + R 3 Hydroxybutanoate <-> H plus + NADH + Acetoacetate | cytosol_0 | - | - | -
ATP dUMP phosphotransferase | H plus + ATP + dUMP <-> ADP + dUDP | cytosol_0 | - | - | -
ribonucleoside diphosphate reductase UDP glutaredoxin | UDP + glutaredoxin reduced <-> H2O + glutaredoxin oxidized + dUDP | cytosol_0 | - | - | -
Hg NADP plus oxidoreductase | NADP + Hg <-> H plus + NADPH + Hg2 plus | cytosol_0 | - | - | -
malonate carboxy lyase biotin independentbiotin dependent | H plus + Malonate -> CO2 + Acetate | cytosol_0 | - | - | -
FeII oxygen oxidoreductase | 4 H plus + O2 + 4 Fe2 plus -> 2 H2O + 4 fe3 | cytosol_0 | - | - | -
FeIII reduction | FADH2 + 2 fe3 -> 3 H plus + FAD + 2 Fe2 plus | cytosol_0 | - | - | -
9 methyl trans dec 2 enoyl ACP NAD plus oxidoreductase A specific | H plus + NADH + 9 methyl trans dec 2 enoyl ACP -> NAD + 9 methyl decanoyl ACP | cytosol_0 | - | - | -
Glycerophosphodiester phosphodiesterase Glycerophosphoserine | H2O + Glycerophosphoserine <-> H plus + L Serine + Glycerol 3 phosphate | cytosol_0 | - | - | -
isohexadecanoyl CDPdiacylglycerol serine O phosphatidyltransferase | L Serine + CDP 1 2 diisohexadecanoylglycerol -> 2 H plus + CMP + Diisohexadecanoylphosphatidylserine | cytosol_0 | - | - | -
glycerol 3 phosphate acyltransferase C14 1 | 2 H plus + Glycerol 3 phosphate + Tetradecenoyl ACP -> ACP + 1 tetradec 7 enoyl sn glycerol 3 phosphate | cytosol_0 | - | - | -
Lysophospholipase L1 2 acylglycerophosphotidate n C14 1 periplasm | H2O + 1 tetradec 7 enoyl sn glycerol 3 phosphate -> 2 H plus + Glycerol 3 phosphate + tetradecenoate | cytosol_0 | - | - | -
4 methyl trans pent 2 enoyl ACP NAD plus oxidoreductase A specific | H plus + NADH + 4 methyl trans pent 2 enoyl ACP -> NAD + 4 methyl pentanoyl ACP | cytosol_0 | - | - | -
3 octaprenyl 4 hydroxybenzoate carboxy lyase | H plus + 3 Octaprenyl 4 hydroxybenzoate -> CO2 + 2 Octaprenylphenol | cytosol_0 | - | - | -
R04987 | H plus + NADPH + O2 + 2 Octaprenylphenol -> H2O + NADP + 2 Octaprenyl 6 hydroxyphenol | cytosol_0 | - | - | -
UDP N acetyl D glucosamine NAD plus 6 oxidoreductase | UDP N acetylglucosamine + H2O + 2 NAD <-> 3 H plus + 2 NADH + UDP N acetyl D glucosaminouronate | cytosol_0 | - | - | -
12 methyl trans tridec 2 enoyl ACP NAD plus oxidoreductase A specific | H plus + NADH + 12 methyl trans tridec 2 enoyl ACP -> NAD + 12 methyl tridecanoyl ACP | cytosol_0 | - | - | -
4 Carboxymuconolactone carboxy lyase | H plus + 4 Carboxymuconolactone -> CO2 + 3 oxoadipate enol lactone | cytosol_0 | - | - | -
5 oxo 2 5 dihydrofuran 2 acetate delta3 delat2 isomerase | Muconolactone <-> 3 oxoadipate enol lactone | cytosol_0 | - | - | -
IMP NAD plus oxidoreductase | IMP + H2O + NAD <-> H plus + NADH + XMP | cytosol_0 | - | - | -
2 Carboxy 2 5 dihydro 5 oxofuran 2 acetate lyase decyclizing | 4 Carboxymuconolactone <-> H plus + 3 Carboxy cis cis muconate | cytosol_0 | - | - | -
1 Deoxy D xylulose 5 phosphate pyruvate lyase carboxylating | H plus + Pyruvate + Glyceraldehyde3 phosphate -> CO2 + 1 deoxy D xylulose5 phosphate | cytosol_0 | - | - | -
pyridoxine 5 phosphate synthase | 1 deoxy D xylulose5 phosphate + 3 Amino 2 oxopropyl phosphate -> H plus + Phosphate + 2 H2O + Pyridoxine phosphate | cytosol_0 | - | - | -
3 Phospho D glycerate NAD plus 2 oxidoreductase | NAD + 3 Phosphoglycerate <-> H plus + NADH + 3 Phosphonooxypyruvate | cytosol_0 | - | - | -
anteisoheptadecanoyl phosphatidylserine decarboxylase | 2 H plus + Dianteisoheptadecanoylphosphatidylserine -> CO2 + Dianteisoheptadecanoylphosphatidylethanolamine | cytosol_0 | - | - | -
CMP 3 deoxy D manno oct 2 ulosonate KDO lipid IVA 3 deoxy D manno oct 2 ulosonate transferase | CMP KDO + KDO lipid IVA <-> H plus + CMP + kdo2 lipid iva | cytosol_0 | - | - | -
Lysophospholipase L1 2 acylglycerophosphoethanolamine n C18 0 periplasm | H plus + H2O + L 2 Lysophosphatidylethanolamine -> Glycerophosphoethanolamine + ocdca | cytosol_0 | - | - | -
sn Glycero 3 phosphoethanolamine glycerophosphohydrolase | H2O + Glycerophosphoethanolamine -> H plus + Glycerol 3 phosphate + Aminoethanol | cytosol_0 | - | - | -
Hexadecanoyl acyl carrier protein malonyl CoA C acyltransferasedecarboxylating oxoacyl and enoyl reducing | H plus + NADH + 2E Hexadecenoyl acp -> NAD + hexadecanoyl acp | cytosol_0 | - | - | -
3 Oxooctodecanoyl ACP malonyl acyl carrier protein C acyltransferase decarboxylating | Malonyl acyl carrierprotein + hexadecanoyl acp -> CO2 + ACP + 3 Oxooctodecanoyl ACP | cytosol_0 | - | - | -
Tetradecanoyl acyl carrier protein malonyl CoA C acyltransferasedecarboxylating oxoacyl and enoyl reducing | 2 H plus + NADH + 2E Tetradecenoyl acp -> NAD + Myristoyl ACP | cytosol_0 | - | - | -
glycerol 3 phosphate acyltransferase C14 0 | Myristoyl ACP + Glycerol 3 phosphate -> ACP + 1 tetradecanoyl sn glycerol 3 phosphate | cytosol_0 | - | - | -
Lysophospholipase L1 2 acylglycerophosphotidate n C14 0 periplasm | H2O + 1 tetradecanoyl sn glycerol 3 phosphate <-> H plus + Glycerol 3 phosphate + Myristic acid | cytosol_0 | - | - | -
Lysophospholipase L1 2 acylglycerophosphoethanolamine n C14 1 periplasm | H2O + 1 Acyl sn glycero 3 phosphoethanolamine tetradec 7 enoyl <-> H plus + Glycerophosphoethanolamine + tetradecenoate | cytosol_0 | - | - | -
Pantoate NADP plus 2 oxidoreductase | NADP + Pantoate <-> H plus + NADPH + 2 Dehydropantoate | cytosol_0 | - | - | -
14 methyl trans hexa dec 2 enoyl ACP NAD plus oxidoreductase A specific | H plus + NADH + 14 methyl trans hexa dec 2 enoyl ACP -> NAD + 14 methyl hexa decanoyl ACP | cytosol_0 | - | - | -
Nicotinate nucleotide dimethylbenzimidazole phospho D ribosyltransferase | Nicotinate ribonucleotide + Dimethylbenzimidazole <-> H plus + Niacin + alpha Ribazole 5 phosphate | cytosol_0 | - | - | -
S Adenosyl L methionine uroporphyrin III C methyltransferase | 2 H plus + Siroheme <-> Sirohydrochlorin + Fe2 plus | cytosol_0 | - | - | -
Fe2 plus NAD plus oxidoreductase | H plus + NAD + 2 Fe2 plus -> NADH + 2 fe3 | cytosol_0 | - | - | -
D Mannitol NAD plus 2 oxidoreductase | NAD + D Mannitol <-> H plus + NADH + D Fructose | cytosol_0 | - | - | -
Phosphatidylserine decarboxylase n C14 1 | 2 H plus + phosphatidylserine ditetradec 7 enoyl -> CO2 + phosphatidylethanolamine ditetradec 7 enoyl | cytosol_0 | - | - | -
dTDP 6 deoxy L mannose NADP plus 4 oxidoreductase | NADP + dTDP rhamnose <-> H plus + NADPH + dTDP 4 oxo L rhamnose | cytosol_0 | - | - | -
glycerol 3 phosphate acyltransferase C16 1 | 2 H plus + Glycerol 3 phosphate + Hexadecenoyl ACP -> ACP + 1 hexadec 9 enoyl sn glycerol 3 phosphate | cytosol_0 | - | - | -
Lysophospholipase L1 2 acylglycerophosphotidate n C16 1 periplasm | H2O + 1 hexadec 9 enoyl sn glycerol 3 phosphate <-> 2 H plus + hexadecenoate + Glycerol 3 phosphate | cytosol_0 | - | - | -
Lysophospholipase L1 2 acylglycerophosphoglycerol n C14 0 periplasm | H2O + 1 Acyl sn glycero 3 phosphoglycerol tetradecanoyl <-> H plus + Glycerophosphoglycerol + Myristic acid | cytosol_0 | - | - | -
dihydrofolate NADP plus oxidoreductase | NADP + Dihydrofolate <-> H plus + NADPH + Folate | cytosol_0 | - | - | -
2 3 Dihydroxy 3 methylbutanoate NADP plus oxidoreductase isomerizing | NADP + 2 3 Dihydroxy isovalerate <-> H plus + NADPH + 2 Oxo 3 hydroxyisovalerate | cytosol_0 | - | - | -
N2 succinyl L arginine iminohydrolase decarboxylating | 2 H plus + 2 H2O + N2 Succinyl L arginine -> CO2 + N2 Succinyl L ornithine + 2 NH3 | cytosol_0 | - | - | -
4 methyl trans hex 2 enoyl ACP NAD plus oxidoreductase A specific | H plus + NADH + 4 methyl trans hex 2 enoyl ACP -> NAD + 4 methyl hexanoyl ACP | cytosol_0 | - | - | -
methionyl aminopeptidase | H plus + H2O + met L ala L <-> L Alanine + L Methionine | cytosol_0 | - | - | -
RXN0 6975c | H2O + ala L asp L <-> L Aspartate + L Alanine | cytosol_0 | - | - | -
alanine racemase | L Alanine <-> D Alanine | cytosol_0 | - | - | -
murein D D carboxypeptidase murein5p4p periplasm | H2O + two linked disacharide pentapeptide and tetrapeptide murein units uncrosslinked middle of chain <-> two linked disacharide tetrapeptide murein units uncrosslinked middle of chain + D Alanine | cytosol_0 | - | - | -
D alanine D alanine ligase ADP forming | ATP + 2 D Alanine -> H plus + ADP + Phosphate + Ala | cytosol_0 | - | - | -
Cyanate C N lyase | H plus + H2CO3 + Cyanate <-> CO2 + Carbamate | cytosol_0 | - | - | -
glycerol 3 phosphate acyltransferase C16 0 | 2 H plus + Glycerol 3 phosphate + Palmitoyl ACP -> ACP + 1 hexadecanoyl sn glycerol 3 phosphate | cytosol_0 | - | - | -
palmitoyl 1 acylglycerol 3 phosphate O acyltransferase | 1 hexadecanoyl sn glycerol 3 phosphate + Palmitoyl CoA -> CoA + 1 2 dihexadecanoyl sn glycerol 3 phosphate | cytosol_0 | - | - | -
CDP diacylglycerol synthetase n C16 0 | CTP + 1 2 dihexadecanoyl sn glycerol 3 phosphate -> PPi + H plus + CDP 1 2 dihexadecanoylglycerol | cytosol_0 | - | - | -
8 methyl trans non 2 enoyl ACP NAD plus oxidoreductase A specific | H plus + NADH + 8 methyl trans non 2 enoyl ACP -> NAD + 8 methyl nonanoyl ACP | cytosol_0 | - | - | -
Phosphatidylserine decarboxylase n C18 1 | 2 H plus + phosphatidylserine dioctadec 11 enoyl -> CO2 + phosphatidylethanolamine dioctadec 11 enoyl | cytosol_0 | - | - | -
Guanine aminohydrolase | H plus + H2O + Guanine -> NH3 + XAN | cytosol_0 | - | - | -
xanthine NAD plus oxidoreductase | H2O + NAD + XAN -> H plus + NADH + Urate | cytosol_0 | - | - | -
Uroporphyrinogen III carboxy lyase | 4 H plus + UroporphyrinogenIII -> 4 CO2 + CoproporphyrinogenIII | cytosol_0 | - | - | -
coproporphyrinogen III S adenosyl L methionine oxidoreductasedecarboxylating | 2 S Adenosyl L methionine + CoproporphyrinogenIII -> 2 CO2 + 2 L Methionine + ProtoporphyrinogenIX + 2 5 Deoxyadenosine | cytosol_0 | - | - | -
L methionine oxidized thioredoxin S oxidoreductase | H2O + trdox + L Methionine <-> trdrd + L Methionine S oxide | cytosol_0 | - | - | -
O acetyl L homoserine acetate lyase L homocysteine forming | H2S2O3 + trdrd + O Acetyl L homoserine -> H plus + Homocysteine + Acetate + Sulfite + trdox | cytosol_0 | - | - | -
Succinyl CoA acetyl CoA C acyltransferase | 5 H plus + Acetyl CoA + Succinyl CoA -> CoA + 3 Oxoadipyl CoA | cytosol_0 | - | - | -
Lysophospholipase L2 2 acylglycerophosphoethanolamine n C16 1 | H2O + 2 Acyl sn glycero 3 phosphoethanolamine hexadec 9 enoyl <-> H plus + Glycerophosphoethanolamine + hexadecenoate | cytosol_0 | - | - | -
Hexanoyl acyl carrier protein malonyl CoA C acyltransferasedecarboxylating oxoacyl and enoyl reducing | H plus + NADH + 2E Hexenoyl acp -> NAD + Hexanoyl ACP | cytosol_0 | - | - | -
3 aminopropanal NAD plus oxidoreductase | 2 H plus + NADH + beta Alanine <-> H2O + NAD + 3 Aminopropanal | cytosol_0 | - | - | -
L Proline NAD plus 5 oxidoreductase | NAD + L Proline <-> 2 H plus + NADH + 1 Pyrroline 5 carboxylate | cytosol_0 | - | - | -
Ribitol NAD plus 2 oxidoreductase | NAD + Ribitol <-> H plus + NADH + D Ribulose | cytosol_0 | - | - | -
10 Formyltetrahydrofolate 5 phosphoribosylglycinamide formyltransferase | 10 Formyltetrahydrofolate + GAR <-> H plus + Tetrahydrofolate + N Formyl GAR | cytosol_0 | - | - | -
isoheptadecanoyl phosphatidylserine decarboxylase | 2 H plus + Diisoheptadecanoylphosphatidylserine -> CO2 + Diisoheptadecanoylphosphatidylethanolamine | cytosol_0 | - | - | -
3 Hydroxytetradecanoly acyl carrier protein UDP N acetyl glucosamine 3 O 3 hydroxytetradecanoyltransferase | H plus + UDP N acetylglucosamine + HMA -> ACP + UDP 3 O beta hydroxymyristoyl N acetylglucosamine | cytosol_0 | - | - | -
Deoxyadenosine aminohydrolase | H plus + H2O + Deoxyadenosine -> NH3 + Deoxyinosine | cytosol_0 | - | - | -
R08557 | NAD + Choline <-> H plus + NADH + Betaine aldehyde | cytosol_0 | - | - | -
6 Carboxyhexanoyl CoA L alanine C carboxyhexanoyltransferase decarboxylating | H plus + L Alanine + Pimeloyl CoA -> CoA + CO2 + 8 Amino 7 oxononanoate | cytosol_0 | - | - | -
S 1 pyrroline 5 carboxylate NADP plus oxidoreductase | 2 H2O + NADP + 1 Pyrroline 5 carboxylate <-> H plus + L Glutamate + NADPH | cytosol_0 | - | - | -
3 Phosphoserine 2 oxoglutarate aminotransferase | 2 Oxoglutarate + phosphoserine <-> L Glutamate + 3 Phosphonooxypyruvate | cytosol_0 | - | - | -
7 8 dihydropteroate L glutamate ligase ADP forming | Dihydropteroate + ATP + L Glutamate -> H plus + ADP + Phosphate + Dihydrofolate | cytosol_0 | - | - | -
enoyl acyl carrier protein reductase NADH n C18 0 | H plus + NADH + trans octadec 2 enoyl acyl carrier protein <-> NAD + Octadecanoyl ACP | cytosol_0 | - | - | -
ATP GMP phosphotransferase | H plus + ATP + GMP <-> ADP + GDP | cytosol_0 | - | - | -
N acetyl L glutamate 5 semialdehyde NADP plus 5 oxidoreductase phosphrylating | H plus + NADPH + n acetylglutamyl phosphate -> Phosphate + NADP + 2 Acetamido 5 oxopentanoate | cytosol_0 | - | - | -
Propane 1 3 diol NAD plus 1 oxidoreductase | H plus + NADH + Propanal <-> NAD + Optal | cytosol_0 | - | - | -
urea 1 carboxylate amidohydrolase | 3 H plus + H2O + Allophanate -> 2 CO2 + 2 NH3 | cytosol_0 | - | - | -
1 2 Carboxyphenylamino 1 deoxy D ribulose 5 phosphate carboxy lyasecyclizing | H plus + 1 2 carboxyphenylamino 1 deoxyribulose 5 phosphate -> H2O + CO2 + Indoleglycerol phosphate | cytosol_0 | - | - | -
1S 2R 1 C indol 3 ylglycerol 3 phosphate D glyceraldehyde 3 phosphate lyase | Indoleglycerol phosphate <-> Glyceraldehyde3 phosphate + indol | cytosol_0 | - | - | -
L serine hydro lyase adding indole L tryptophan forming | L Serine + indol -> H2O + L Tryptophan | cytosol_0 | - | - | -
L serine hydro lyase adding 1 C indol 3 ylglycerol 3 phosphate L tryptophan and glyceraldehyde 3 phosphate forming | L Serine + Indoleglycerol phosphate -> H2O + Glyceraldehyde3 phosphate + L Tryptophan | cytosol_0 | - | - | -
pyruvate 2 oxobutanoate acetaldehydetransferase decarboxylating | H plus + Pyruvate + 2 Oxobutyrate -> CO2 + 2 Aceto 2 hydroxybutanoate | cytosol_0 | - | - | -
4 amino 2 methyl 5 phosphomethylpyrimidine synthetase | H2O + NAD + AIR <-> 4 H plus + NADH + 2 Formate + 4 Amino 5 phosphomethyl 2 methylpyrimidine | cytosol_0 | - | - | -
glycinamide ribonucleotide transformylase | ATP + Formate + GAR -> H plus + ADP + Phosphate + N Formyl GAR | cytosol_0 | - | - | -
Lysophospholipase L1 2 acylglycerophosphoglycerol n C18 1 periplasm | H2O + 1 Acyl sn glycero 3 phosphoglycerol octadec 11 enoyl <-> H plus + octadecenoate + Glycerophosphoglycerol | cytosol_0 | - | - | -
N R 4 Phosphopantothenoyl L cysteine carboxy lyase | H plus + R 4 Phosphopantothenoyl L cysteine -> CO2 + Phosphopantetheine | cytosol_0 | - | - | -
ATP pantetheine 4 phosphate adenylyltransferase | ATP + Phosphopantetheine -> PPi + Dephospho CoA | cytosol_0 | - | - | -
ATP dephospho CoA 3 phosphotransferase | ATP + Dephospho CoA -> H plus + ADP + CoA | cytosol_0 | - | - | -
L glutamate semialdehyde NADP plus oxidoreductaseL glutamyl tRNAGlu forming | H plus + NADPH + L Glutamyl tRNA Glu <-> NADP + tRNA Glu + L Glutamate1 semialdehyde | cytosol_0 | - | - | -
S 4 Amino 5 oxopentanoate 4 5 aminomutase | 5 Aminolevulinate <-> L Glutamate1 semialdehyde | cytosol_0 | - | - | -
Adenosine aminohydrolase | H plus + H2O + Adenosine -> NH3 + Inosine | cytosol_0 | - | - | -
Inosine ribohydrolase | H2O + Inosine <-> HYXN + D Ribose | cytosol_0 | - | - | -
Xanthosine ribohydrolase | H2O + Xanthosine <-> XAN + D Ribose | cytosol_0 | - | - | -
ATP D ribose 5 phosphotransferase | ATP + D Ribose -> H plus + ADP + ribose 5 phosphate | cytosol_0 | - | - | -
CMP 3 deoxy D manno oct 2 ulosonate lipid IVA 3 deoxy D manno oct 2 ulosonate transferase | Lipid IVA + CMP KDO <-> H plus + CMP + KDO lipid IVA | cytosol_0 | - | - | -
S adenosyl L methionine carboxy lyase 5 deoxy 5 adenosyl3 aminopropylmethylsulfonium forming | H plus + S Adenosyl L methionine -> CO2 + S Adenosylmethioninamine | cytosol_0 | - | - | -
ATP dTMP phosphotransferase | H plus + ATP + dTMP <-> ADP + dTDP | cytosol_0 | - | - | -
ATP dTDP phosphotransferase | ATP + dTDP <-> ADP + TTP | cytosol_0 | - | - | -
NAD kinase dTTP | NAD + TTP -> H plus + NADP + dTDP | cytosol_0 | - | - | -
3R 3 Hydroxybutanoyl acyl carrier protein hydro lyase | R 3 Hydroxydecanoyl acyl carrier protein <-> H plus + H2O + 2E Decenoyl acp | cytosol_0 | - | - | -
2 3 Dihydroxy 3 methylbutanoate NADP plus oxidoreductase isomerizing | H plus + NADPH + ALCTT <-> NADP + 2 3 Dihydroxy isovalerate | cytosol_0 | - | - | -
2 3 Dihydroxy 3 methylbutanoate hydro lyase | 2 3 Dihydroxy isovalerate -> H2O + 3 Methyl 2 oxobutanoate | cytosol_0 | - | - | -
acetyl CoA 3 methyl 2 oxobutanoate C acetyltransferase thioester hydrolysing carboxymethyl forming | Acetyl CoA + H2O + 3 Methyl 2 oxobutanoate -> H plus + CoA + 2 Isopropylmalate | cytosol_0 | - | - | -
2 3 4 5 Tetrahydrodipicolinate NADP plus oxidoreductase | NADP + tetrahydrodipicolinate <-> H plus + NADPH + Dihydrodipicolinate | cytosol_0 | - | - | -
Lysophospholipase L2 2 acylglycerophosphoglycerol n C16 1 | H2O + 2 Acyl sn glycero 3 phosphoglycerol hexadec 9 enoyl <-> H plus + hexadecenoate + Glycerophosphoglycerol | cytosol_0 | - | - | -
R03758 | H plus + L 2 Amino acetoacetate -> CO2 + Aminoacetone | cytosol_0 | - | - | -
aminoacetone oxygen oxidoreductasedeaminating | H2O + O2 + Aminoacetone -> NH3 + H2O2 + 2 Oxopropanal | cytosol_0 | - | - | -
S Lactoylglutathione methylglyoxal lyase isomerizing | R S Lactoylglutathione <-> GSH + 2 Oxopropanal | cytosol_0 | - | - | -
glutathione NADP plus oxidoreductase | 2 GSH + NADP -> H plus + NADPH + Oxidized glutathione | cytosol_0 | - | - | -
5 methyl trans hex 2 enoyl ACP NAD plus oxidoreductase A specific | H plus + NADH + 5 methyl trans hex 2 enoyl ACP -> NAD + 5 methyl hexanoyl ACP | cytosol_0 | - | - | -
5 6 7 8 tetrahydrofolate NADP plus oxidoreductase | NADP + Tetrahydrofolate <-> H plus + NADPH + Dihydrofolate | cytosol_0 | - | - | -
R05622 | H plus + NADPH + O2 + Benzoate -> NADP + cis 1 2 dihydroxybenzoate | cytosol_0 | - | - | -
3 oxo glutaryl acp methyl ester reductase | H plus + NADPH + 3 Ketoglutaryl ACP methyl ester <-> NADP + 3 Hydroxyglutaryl ACP methyl ester | cytosol_0 | - | - | -
RXN 11477c | 3 Hydroxyglutaryl ACP methyl ester -> H2O + Enoylglutaryl ACP methyl esters | cytosol_0 | - | - | -
RXN 11478c | H plus + NADPH + Enoylglutaryl ACP methyl esters <-> NADP + Glutaryl ACP methyl esters | cytosol_0 | - | - | -
RXN 11479c | Malonyl acyl carrierprotein + Glutaryl ACP methyl esters -> CO2 + ACP + 3 Ketopimeloyl ACP methyl esters | cytosol_0 | - | - | -
3 oxo pimeloyl acp methyl ester reductase | H plus + NADPH + 3 Ketopimeloyl ACP methyl esters <-> NADP + 3 hydroxypimeloyl ACP methyl esters | cytosol_0 | - | - | -
RXN 11481c | 3 hydroxypimeloyl ACP methyl esters -> H2O + Enoylpimeloyl ACP methyl esters | cytosol_0 | - | - | -
RXN 11482c | H plus + NADPH + Enoylpimeloyl ACP methyl esters <-> NADP + Pimelyl acyl carrier protein methyl ester | cytosol_0 | - | - | -
rxn41896 | H2O + Precursor Z + 2 Thiocarboxylated MPT synthases <-> 4 H plus + Molybdopterin + 2 Thi S | cytosol_0 | - | - | -
rxn45425 | GTP + S Adenosyl L methionine + Donor H2 <-> H plus + L Methionine + 5 Deoxyadenosine + Acceptor + 8S 3 8 cyclo 7 8 dihydroguanosine 5 triphosphate | cytosol_0 | - | - | -
5 Methyltetrahydrofolate L homocysteine S methyltransferase | Homocysteine + 5 Methyltetrahydrofolate <-> Tetrahydrofolate + L Methionine | cytosol_0 | - | - | -
RXN0 6974c | H2O + Gly Met <-> Glycine + L Methionine | cytosol_0 | - | - | -
RXN0 6987c | H2O + gly asp L <-> Glycine + L Aspartate | cytosol_0 | - | - | -
Gly Phe aminopeptidase | H2O + Gly Phe <-> Glycine + L Phenylalanine | cytosol_0 | - | - | -
glycine oxygen oxidoreductase deaminating | Glycine + H2O + O2 -> NH3 + H2O2 + Glyoxalate | cytosol_0 | - | - | -
4 hydroxy 2 oxoglutarate glyoxylate lyase pyruvate forming | 4 Hydroxy 2 oxoglutarate <-> Pyruvate + Glyoxalate | cytosol_0 | - | - | -
CTP pyruvate 2 O phosphotransferase | Pyruvate + CTP -> H plus + CDP + Phosphoenolpyruvate | cytosol_0 | - | - | -
L aspartate 4 semialdehyde hydro lyase adding pyruvate and cyclizing 2S 4S 4 hydroxy 2 3 4 5 tetrahydrodipicolinate forming | Pyruvate + L Aspartate4 semialdehyde <-> H plus + H2O + 2S 4S 4 Hydroxy 2 3 4 5 tetrahydrodipicolinate | cytosol_0 | - | - | -
2 3 4 5 tetrahydrodipicolinate NADP plus 4 oxidoreductase | H2O + NADP + tetrahydrodipicolinate <-> H plus + NADPH + 2S 4S 4 Hydroxy 2 3 4 5 tetrahydrodipicolinate | cytosol_0 | - | - | -
adenylyl molybdopterin molybdate molybdate transferase AMP forming | H plus + Molybdate + Adenylated molybdopterin -> H2O + AMP + Molybdoenzyme molybdenum cofactor | cytosol_0 | - | - | -
thiazole synthase | H plus + 2 H2O + 2 2R 5Z 2 Carboxy 4 methylthiazol 52H ylideneethyl phosphate + Thi S -> 1 deoxy D xylulose5 phosphate + Iminoglycine + Thiocarboxyadenylated ThiS Proteins | cytosol_0 | - | - | -
2 5 diamino 6 ribitylamino 43H pyrimidinone 5 phosphate deaminase | H plus + H2O + 2 5 diamino 6 ribitylamino 43H pyrimidinone 5 phosphate -> NH3 + 5 Amino 6 5 phosphoribitylaminouracil | cytosol_0 | - | - | -
thiC gene name | S Adenosyl L methionine + AIR <-> H plus + Formate + L Methionine + 5 Deoxyadenosine + 4 Amino 5 phosphomethyl 2 methylpyrimidine + CO | cytosol_0 | - | - | -
RXN 11484c | H plus + L Alanine + Pimelyl acyl carrier protein -> CO2 + ACP + 8 Amino 7 oxononanoate | cytosol_0 | - | - | -
2 3 4 5 tetrahydrodipicolinate NAD plus 4 oxidoreductase | H2O + NAD + tetrahydrodipicolinate <-> H plus + NADH + 2S 4S 4 Hydroxy 2 3 4 5 tetrahydrodipicolinate | cytosol_0 | - | - | -
RXN 6201x | H plus + 5 Hydroxy 2 oxo 4 ureido 2 5 dihydro 1H imidazole 5 carboxylate -> CO2 + S plus Allantoin | cytosol_0 | - | - | -
3 hydroxypropionate NADP plus oxidoreductase | NADP + Hydracrylic acid <-> H plus + NADPH + 3 Oxopropanoate | cytosol_0 | - | - | -
7 aminomethyl 7 carbaguanine NADP plus oxidoreductase | 2 NADP + Base Q <-> 3 H plus + 2 NADPH + 7 Cyano 7 deazaguanine | cytosol_0 | - | - | -
O Succinyl L homoserine succinate lyase adding cysteine | L Cysteine + O Succinyl L homoserine <-> H plus + Succinate + L Cystathionine | cytosol_0 | - | - | -
succinyl CoA acetoacetate CoA transferase | Succinyl CoA + Acetoacetate <-> Succinate + Acetoacetyl CoA | cytosol_0 | - | - | -
N Succinyl LL 2 6 diaminoheptanedioate amidohydrolase | H2O + N Succinyl L 2 6 diaminopimelate <-> Succinate + LL 2 6 Diaminopimelate | cytosol_0 | - | - | -
LL 2 6 Diaminoheptanedioate 2 epimerase | LL 2 6 Diaminopimelate <-> meso 2 6 Diaminopimelate | cytosol_0 | - | - | -
UDP N acetylmuramoyl L alanyl D glutamate L meso 2 6 diaminoheptanedioate gamma ligase ADP forming | ATP + meso 2 6 Diaminopimelate + UDP N acetylmuramoyl L alanyl D glutamate -> H plus + ADP + Phosphate + UDP N acetylmuramoyl L alanyl D gamma glutamyl meso 2 6 diaminopimelate | cytosol_0 | - | - | -
ATP R 5 phosphomevalonate phosphotransferase | H plus + ATP + 5 phosphomevalonate -> ADP + 5 diphosphomevalonate | cytosol_0 | - | - | -
ATP R 5 diphosphomevalonate carboxy lyase adding ATP isopentenyl diphosphate forming | ATP + 5 diphosphomevalonate -> ADP + Phosphate + CO2 + Isopentenyldiphosphate | cytosol_0 | - | - | -
R05612 | Isopentenyldiphosphate + all trans Hexaprenyl diphosphate -> PPi + H plus + all trans Heptaprenyl diphosphate | cytosol_0 | - | - | -
RXN0 5118c | 3 H plus + ADP L glycero D manno heptose + kdo2 lipid a -> ADP + heptosyl kdo2 lipidA | cytosol_0 | - | - | -
RXN0 5061c | ADP L glycero D manno heptose + heptosyl kdo2 lipidA -> ADP + heptosyl heptosyl kdo2 lipidA | cytosol_0 | - | - | -
LPS heptose kinase I LPS core synthesis | ATP + heptosyl heptosyl kdo2 lipidA -> 4 H plus + ADP + phospho heptosyl heptosyl kdo2 lipidA | cytosol_0 | - | - | -
rhamnosyltransferase I LPS core biosynthesis | 4 H plus + dTDP rhamnose + kdo phospho heptosyl phospho heptosyl heptosyl kdo2 lipidA -> dTDP + inner core oligosaccharide lipid A | cytosol_0 | - | - | -
menaquinone biosynthesis protein related | H plus + Isochorismate + 2 Oxoglutarate -> Pyruvate + CO2 + SHCHC | cytosol_0 | - | - | -
GTP pyruvate 2 O phosphotransferase | Pyruvate + GTP -> H plus + Phosphoenolpyruvate + GDP | cytosol_0 | - | - | -
L Alanine 3 oxopropanoate aminotransferase | 3 Oxo 2 methylpropanoate + L Alanine <-> Pyruvate + L 3 Amino isobutyrate | cytosol_0 | - | - | -
4 hydroxy 2 oxopentanoate pyruvate lyase acetaldehyde forming | Pyruvate + Acetaldehyde <-> 4 Hydroxy 2 oxovalerate | cytosol_0 | - | - | -
pyruvate NAD plus 2 oxidoreductase CoA acetylating | CoA + Pyruvate + NAD -> Acetyl CoA + NADH + CO2 | cytosol_0 | - | - | -
acetyl CoA oxaloacetate C acetyltransferase thioester hydrolysing | Acetyl CoA + H2O + Oxaloacetate -> H plus + CoA + Citrate | cytosol_0 | - | - | -
citrate hydro lyase cis aconitate forming | Citrate <-> H2O + cis Aconitate | cytosol_0 | - | - | -
isocitrate hydro lyase cis aconitate forming | Isocitrate <-> H2O + cis Aconitate | cytosol_0 | - | - | -
3 Oxopropanoate NAD plus oxidoreductase decarboxylating CoA acetylating | CoA + NAD + 3 Oxopropanoate <-> Acetyl CoA + NADH + CO2 | cytosol_0 | - | - | -
Hexanoyl CoA acetyl CoA C acyltransferase | Acetyl CoA + Hexanoyl CoA <-> CoA + 3 Oxooctanoyl CoA | cytosol_0 | - | - | -
Acetyl CoA carbon dioxide ligase ADP forming | Acetyl CoA + Carboxybiotin carboxyl carrier protein -> Holo carboxylase + Malonyl CoA | cytosol_0 | - | - | -
biotin carboxyl carrier protein carbon dioxide ligase ADP forming | ATP + H2CO3 + Holo carboxylase -> H plus + ADP + Phosphate + Carboxybiotin carboxyl carrier protein | cytosol_0 | - | - | -
acetyl CoA acetoacetyl CoA C acetyltransferase thioester hydrolysing carboxymethyl forming | Acetyl CoA + H2O + Acetoacetyl CoA -> H plus + CoA + HMG CoA | cytosol_0 | - | - | -
Acetyl CoA L homoserine O acetyltransferase | Acetyl CoA + L Homoserine -> CoA + O Acetyl L homoserine | cytosol_0 | - | - | -
O acetyl L homoserine hydrogen sulfide S 3 amino 3 carboxypropyltransferase | H2S + O Acetyl L homoserine -> Homocysteine + Acetate | cytosol_0 | - | - | -
Octanoyl CoA acetyl CoA C acyltransferase | Acetyl CoA + Octanoyl CoA <-> CoA + 3 Oxodecanoyl CoA | cytosol_0 | - | - | -
Decanoyl CoA acetyl CoA C acyltransferase | Acetyl CoA + Decanoyl CoA <-> CoA + 3 Oxododecanoyl CoA | cytosol_0 | - | - | -
Acetyl CoA carbon dioxide ligase ADP forming | ATP + Acetyl CoA + H2CO3 -> H plus + ADP + Phosphate + Malonyl CoA | cytosol_0 | - | - | -
acetyl CoA propanoyl CoA 2 C acetyltransferase | Acetyl CoA + Propionyl CoA <-> CoA + 2 Methylacetoacetyl CoA | cytosol_0 | - | - | -
Acetyl CoA D glucosamine 1 phosphate N acetyltransferase | Acetyl CoA + D Glucosamine1 phosphate -> H plus + CoA + N Acetyl D glucosamine1 phosphate | cytosol_0 | - | - | -
UTP N acetyl alpha D glucosamine 1 phosphate uridylyltransferase | UTP + N Acetyl D glucosamine1 phosphate -> PPi + UDP N acetylglucosamine | cytosol_0 | - | - | -
UDP N acetyl D glucosamine 2 epimerase | UDP N acetylglucosamine + H2O -> UDP + N Acetyl D mannosamine | cytosol_0 | - | - | -
UDP N acetyl D glucosamine 4 epimerase | UDP N acetylglucosamine <-> UDP N acetyl D galactosamine | cytosol_0 | - | - | -
UDP N acetyl D glucosamine 2 epimerase | UDP N acetylglucosamine <-> UDP N acetyl D mannosamine | cytosol_0 | - | - | -